# Valine, leucine and isoleucine degradation - Listeria monocytogenes 08-5578 (serotype 1/2a)
KEGG pathway lmn00280
Organism: Listeria monocytogenes 08-5578 (serotype 1/2a) (Prokaryotes > Bacteria > Bacilli > Listeria)
The steps and any description are KEGG's general ones. This genome's genes are matched to them by orthology.
Class: Metabolism > Amino acid metabolism

## Reactions
L-Leucine <=> 4-Methyl-2-oxopentanoate. L-Leucine + 2-Oxoglutarate <=> 4-Methyl-2-oxopentanoate + L-Glutamate (R01090, EC 2.6.1.42). Catalysed by branched-chain amino acid aminotransferase: LM5578_1060.
4-Methyl-2-oxopentanoate + Thiamin diphosphate => 3-Methyl-1-hydroxybutyl-ThPP. 4-Methyl-2-oxopentanoate + Thiamin diphosphate <=> 3-Methyl-1-hydroxybutyl-ThPP + CO2 (R07601, EC 1.2.4.4). Catalysed by 2-oxoisovalerate dehydrogenase E1 component subunit alpha: LM5578_1512; 2-oxoisovalerate dehydrogenase E1 component subunit beta: LM5578_1513.
3-Methyl-1-hydroxybutyl-ThPP + Enzyme N6-(lipoyl)lysine <=> [Dihydrolipoyllysine-residue (2-methylpropanoyl)transferase] S-(3-methylbutanoyl)dihydrolipoyllysine + Thiamin diphosphate (R07602, EC 1.2.4.4). Catalysed by 2-oxoisovalerate dehydrogenase E1 component subunit alpha: LM5578_1512; 2-oxoisovalerate dehydrogenase E1 component subunit beta: LM5578_1513.
[Dihydrolipoyllysine-residue (2-methylpropanoyl)transferase] S-(3-methylbutanoyl)dihydrolipoyllysine => 3-Methylbutanoyl-CoA + Enzyme N6-(dihydrolipoyl)lysine. 3-Methylbutanoyl-CoA + Enzyme N6-(dihydrolipoyl)lysine <=> CoA + [Dihydrolipoyllysine-residue (2-methylpropanoyl)transferase] S-(3-methylbutanoyl)dihydrolipoyllysine (R04097, EC 2.3.1.168). Catalysed by 2-oxoisovalerate dehydrogenase E2 component (dihydrolipoyl transacylase): LM5578_1514.
Enzyme N6-(dihydrolipoyl)lysine => Enzyme N6-(lipoyl)lysine. Enzyme N6-(dihydrolipoyl)lysine + NAD+ <=> Enzyme N6-(lipoyl)lysine + NADH + H+ (R07618, EC 1.8.1.4). Catalysed by dihydrolipoyl dehydrogenase: pdhD (LM5578_1138), LM5578_1511.
3-Methyl-2-oxobutanoic acid + Thiamin diphosphate => 2-Methyl-1-hydroxypropyl-ThPP. 3-Methyl-2-oxobutanoic acid + Thiamin diphosphate <=> 2-Methyl-1-hydroxypropyl-ThPP + CO2 (R07599, EC 1.2.4.4). Catalysed by 2-oxoisovalerate dehydrogenase E1 component subunit alpha: LM5578_1512; 2-oxoisovalerate dehydrogenase E1 component subunit beta: LM5578_1513.
2-Methyl-1-hydroxypropyl-ThPP + Enzyme N6-(lipoyl)lysine <=> [Dihydrolipoyllysine-residue (2-methylpropanoyl)transferase] S-(2-methylpropanoyl)dihydrolipoyllysine + Thiamin diphosphate (R07600, EC 1.2.4.4). Catalysed by 2-oxoisovalerate dehydrogenase E1 component subunit alpha: LM5578_1512; 2-oxoisovalerate dehydrogenase E1 component subunit beta: LM5578_1513.
(S)-3-Methyl-2-oxopentanoic acid + Thiamin diphosphate => 2-Methyl-1-hydroxybutyl-ThPP. (S)-3-Methyl-2-oxopentanoic acid + Thiamin diphosphate <=> 2-Methyl-1-hydroxybutyl-ThPP + CO2 (R07603, EC 1.2.4.4). Catalysed by 2-oxoisovalerate dehydrogenase E1 component subunit alpha: LM5578_1512; 2-oxoisovalerate dehydrogenase E1 component subunit beta: LM5578_1513.
Enzyme N6-(lipoyl)lysine + 2-Methyl-1-hydroxybutyl-ThPP => [Dihydrolipoyllysine-residue (2-methylpropanoyl)transferase] S-(2-methylbutanoyl)dihydrolipoyllysine + Thiamin diphosphate. 2-Methyl-1-hydroxybutyl-ThPP + Enzyme N6-(lipoyl)lysine <=> [Dihydrolipoyllysine-residue (2-methylpropanoyl)transferase] S-(2-methylbutanoyl)dihydrolipoyllysine + Thiamin diphosphate (R07604, EC 1.2.4.4). Catalysed by 2-oxoisovalerate dehydrogenase E1 component subunit alpha: LM5578_1512; 2-oxoisovalerate dehydrogenase E1 component subunit beta: LM5578_1513.
[Dihydrolipoyllysine-residue (2-methylpropanoyl)transferase] S-(2-methylbutanoyl)dihydrolipoyllysine => (S)-2-Methylbutanoyl-CoA + Enzyme N6-(dihydrolipoyl)lysine. (S)-2-Methylbutanoyl-CoA + Enzyme N6-(dihydrolipoyl)lysine <=> CoA + [Dihydrolipoyllysine-residue (2-methylpropanoyl)transferase] S-(2-methylbutanoyl)dihydrolipoyllysine (R03174, EC 2.3.1.168). Catalysed by 2-oxoisovalerate dehydrogenase E2 component (dihydrolipoyl transacylase): LM5578_1514.
Acetyl-CoA <=> Acetoacetyl-CoA. 2 Acetyl-CoA <=> CoA + Acetoacetyl-CoA (R00238, EC 2.3.1.9). Catalysed by acetyl-CoA C-acetyltransferase: LM5578_1555.
Acetyl-CoA + Acetoacetyl-CoA => (S)-3-Hydroxy-3-methylglutaryl-CoA. (S)-3-Hydroxy-3-methylglutaryl-CoA + CoA <=> Acetyl-CoA + H2O + Acetoacetyl-CoA (R01978, EC 2.3.3.10). Catalysed by hydroxymethylglutaryl-CoA synthase: LM5578_1556.
[Dihydrolipoyllysine-residue (2-methylpropanoyl)transferase] S-(2-methylpropanoyl)dihydrolipoyllysine => 2-Methylpropanoyl-CoA + Enzyme N6-(dihydrolipoyl)lysine. 2-Methylpropanoyl-CoA + Enzyme N6-(dihydrolipoyl)lysine <=> CoA + [Dihydrolipoyllysine-residue (2-methylpropanoyl)transferase] S-(2-methylpropanoyl)dihydrolipoyllysine (R02662, EC 2.3.1.168). Catalysed by 2-oxoisovalerate dehydrogenase E2 component (dihydrolipoyl transacylase): LM5578_1514.
L-Valine <=> 3-Methyl-2-oxobutanoic acid. L-Valine + 2-Oxoglutarate <=> 3-Methyl-2-oxobutanoic acid + L-Glutamate (R01214, EC 2.6.1.42). Catalysed by branched-chain amino acid aminotransferase: LM5578_1060.
2-Methyl-3-oxopropanoate => Propanoyl-CoA. 2-Methyl-3-oxopropanoate + CoA + NAD+ <=> Propanoyl-CoA + CO2 + NADH + H+ (R00922, EC 1.2.1.27). Catalysed by malonate-semialdehyde dehydrogenase (acetylating) / methylmalonate-semialdehyde dehydrogenase: LM5578_0417.
L-Isoleucine <=> (S)-3-Methyl-2-oxopentanoic acid. L-Isoleucine + 2-Oxoglutarate <=> (S)-3-Methyl-2-oxopentanoic acid + L-Glutamate (R02199, EC 2.6.1.42). Catalysed by branched-chain amino acid aminotransferase: LM5578_1060.

## Compounds on the reference map, across all species
Acetyl-CoA; Thiamin diphosphate; Succinyl-CoA; Propanoyl-CoA; L-Leucine; 3-Methyl-2-oxobutanoic acid; Acetoacetate; L-Valine; 4-Methyl-2-oxopentanoate; Acetoacetyl-CoA; 2-Methyl-3-oxopropanoate; (S)-3-Hydroxy-3-methylglutaryl-CoA; L-Isoleucine; 2-Methylpropanoyl-CoA; (S)-3-Methyl-2-oxopentanoic acid; (S)-Methylmalonyl-CoA; (R)-3-Amino-2-methylpropanoate; (R)-Methylmalonyl-CoA; Methylmalonate; 3-Methylbutanoyl-CoA; 3-Methylcrotonyl-CoA; 3-Methylglutaconyl-CoA; L-3-Aminoisobutanoate; 2-Methylacetoacetyl-CoA; 2-Methylbut-2-enoyl-CoA; 2-Methylprop-2-enoyl-CoA; (2S,3S)-3-Hydroxy-2-methylbutanoyl-CoA; Branched chain fatty acid; 3-Hydroxyisovaleryl-CoA; (S)-3-Hydroxyisobutyryl-CoA; (S)-3-Hydroxyisobutyrate; (S)-Methylmalonate semialdehyde; Enzyme N6-(lipoyl)lysine; Enzyme N6-(dihydrolipoyl)lysine; 3-Methyl-1-hydroxybutyl-ThPP; [Dihydrolipoyllysine-residue (2-methylpropanoyl)transferase] S-(3-methylbutanoyl)dihydrolipoyllysine; 2-Methyl-1-hydroxypropyl-ThPP; [Dihydrolipoyllysine-residue (2-methylpropanoyl)transferase] S-(2-methylpropanoyl)dihydrolipoyllysine; 2-Methyl-1-hydroxybutyl-ThPP; [Dihydrolipoyllysine-residue (2-methylpropanoyl)transferase] S-(2-methylbutanoyl)dihydrolipoyllysine; (S)-2-Methylbutanoyl-CoA; 3-Hydroxyisovalerate

## Related pathways
Citrate cycle (TCA cycle); Pyrimidine metabolism; Valine, leucine and isoleucine biosynthesis; Propanoate metabolism; Terpenoid backbone biosynthesis
